Glyoxylate and dicarboxylate metabolism in an organism or community that the file does not name
Subsystem of 868 (emmaatlls/git_repository_emma), a genome-scale metabolic model of an organism or community that the file does not name. It holds 7 reactions and 13 genes.
The model file names no subsystems; reactions are grouped by the subsystem or pathway that their identifiers have in BiGG, VMH, KEGG or MetaCyc, so a group may be only a fragment of its pathway.

reaction | equation | compartment | EC | gene rule | PMID
2-dehydro-3-deoxy-phosphogluconate aldolase | 4 Hydroxy 2 oxoglutarate ⇌ Glyoxylate + Pyruvate | cytosol | 4.1.3.16, 4.1.3.42 | NCJNGA_03393 | -
Glyoxylate oxidase | Glyoxylate + H2O + Nicotinamide adenine dinucleotide → 2 H+ + Nicotinamide adenine dinucleotide - reduced + Oxalate | cytosol | - | NCJNGA_03027 | -
Serine-glyoxilate aminotransferase | Glyoxylate + L-Serine ⇌ Glycine + Hydroxypyruvate | cytosol | 2.6.1.45 | NCJNGA_03980 | -
Glycine oxidase | Glycine + H2O + O2 → Glyoxylate + Hydrogen peroxide + Ammonium | cytosol | 1.4.3.19, 1.4.3.3 | NCJNGA_01520 | -
Glycolate oxidase | Glycolate + O2 → Glyoxylate + Hydrogen peroxide | cytosol | 1.1.3.15 | NCJNGA_03978 or (NCJNGA_01050 and NCJNGA_01051 and NCJNGA_01052) | -
(3R)-3-Hydroxybutanoyl-CoA hydro-lyase | (R)-3-Hydroxybutyryl-CoA ⇌ Crotonoyl-CoA + H2O | cytosol | 4.2.1.55 | NCJNGA_01374 or NCJNGA_02202 or NCJNGA_02203 or NCJNGA_04069 | -
Tartronate semialdehyde reductase (NADP) | 2-Hydroxy-3-oxopropanoate + H+ + Nicotinamide adenine dinucleotide phosphate - reduced → (R)-Glycerate + Nicotinamide adenine dinucleotide phosphate | cytosol | - | NCJNGA_01341 | -